Carbon metabolism - Candidatus Phytoplasma oryzae
KEGG pathway poe01200
Organism: Candidatus Phytoplasma oryzae (Prokaryotes > Bacteria > Mycoplasmatota > Phytoplasma)
Projected from a reference pathway through KEGG orthologs, so not all of it need apply to this organism.
Only part of this genome's gene assignments is listed here.
Class: Pathway map

Carbon metabolism is the most basic aspect of life. This map presents an overall view of central carbon metabolism, where the number of carbons is shown for each compound denoted by a circle, excluding a cofactor (CoA, CoM, THF, or THMPT) that is replaced by an asterisk. The map contains carbon utilization pathways of glycolysis (map00010), pentose phosphate pathway (map00030), and citrate cycle (map00020), and six known carbon fixation pathways (map00710 and map00720) as well as some pathways of methane metabolism (map00680). The six carbon fixation pathways are: (1) reductive pentose phosphate cycle (Calvin cycle) in plants and cyanobacteria that perform oxygenic photosynthesis, (2) reductive citrate cycle in photosynthetic green sulfur bacteria and some chemolithoautotrophs, (3) 3-hydroxypropionate bi-cycle in photosynthetic green nonsulfur bacteria, two variants of 4-hydroxybutyrate pathways in Crenarchaeota called (4) hydroxypropionate-hydroxybutyrate cycle and (5) dicarboxylate-hydroxybutyrate cycle, and (6) reductive acetyl-CoA pathway in methanogenic bacteria.

## Phosphate acetyltransferase-acetate kinase pathway, acetyl-CoA => acetate (module M00579, complete in this genome)
1) Acetyl-CoA <=> Acetyl phosphate. Acetyl-CoA + Orthophosphate <=> CoA + Acetyl phosphate (R00230, EC 2.3.1.8). Catalysed by putative phosphotransacetylase: pduL (PIE28_00760).
2) Acetyl phosphate <=> Acetate. ATP + Acetate <=> ADP + Acetyl phosphate (R00315, EC 2.7.2.1). Catalysed by acetate kinase: PIE28_01300.

## Further reactions
- D-Glyceraldehyde 3-phosphate <=> Glycerone phosphate (R01015, EC 5.3.1.1). Catalysed by triosephosphate isomerase (TIM): tpiA (PIE28_00855).
- D-Fructose 6-phosphate => D-Fructose 1,6-bisphosphate. ATP + D-Fructose 6-phosphate <=> ADP + D-Fructose 1,6-bisphosphate (R00756, EC 2.7.1.11). Catalysed by 6-phosphofructokinase 1: PIE28_00470.
- Phosphoenolpyruvate => Pyruvate. ATP + Pyruvate <=> ADP + Phosphoenolpyruvate (R00200, EC 2.7.1.40). Catalysed by pyruvate kinase: pyk (PIE28_01175).
- Glycine => L-Serine. 5,10-Methylenetetrahydrofolate + Glycine + H2O <=> Tetrahydrofolate + L-Serine (R00945, EC 2.1.2.1). Catalysed by glycine hydroxymethyltransferase: PIE28_00495.
- Glycine => Ammonia. Glycine + Tetrahydrofolate + NAD+ <=> 5,10-Methylenetetrahydrofolate + Ammonia + CO2 + NADH + H+ (R01221, EC 1.4.1.27). Catalysed by dihydrolipoyl dehydrogenase: lpdA (PIE28_00915).
- Dihydrolipoylprotein => Lipoylprotein. Dihydrolipoylprotein + NAD+ <=> Lipoylprotein + NADH + H+ (R03815, EC 1.8.1.4). Catalysed by dihydrolipoyl dehydrogenase: lpdA.
- Pyruvate => Acetyl-CoA. Pyruvate + CoA + NAD+ <=> Acetyl-CoA + CO2 + NADH + H+ (R00209, EC 1.2.1.104). Catalysed by pyruvate dehydrogenase E1 component subunit alpha: pdhA (PIE28_00895); dihydrolipoyl dehydrogenase: lpdA.
- 2-Oxoglutarate => Succinyl-CoA. 2-Oxoglutarate + CoA + NAD+ <=> Succinyl-CoA + CO2 + NADH + H+ (R08549, EC 1.2.1.105). Catalysed by dihydrolipoyl dehydrogenase: lpdA.

## Modules complete in this genome
- Phosphate acetyltransferase-acetate kinase pathway, acetyl-CoA => acetate (M00579)
